isoprene biosynthesis II (engineered) in an organism or community that the file does not name
Subsystem of GCA_013304445.1 (dienerlab/2026_strain_course), a genome-scale metabolic model of an organism or community that the file does not name. It holds 3 reactions and 1 gene.

reaction | equation | compartment | EC | gene rule | PMID
rxn00829_c0: ATP:(R)-5-diphosphomevalonate carboxy-lyase (adding ATP; isopentenyl-diphosphate-forming) | ATP + 5-diphosphomevalonate → Phosphate + CO2 + ADP + Isopentenyldiphosphate | cytosol | 4.1.1.33 | JAAITA010000003_1_249 | -
rxn00830_c0: Isopentenyl-diphosphate delta3-delta2-isomerase | Isopentenyldiphosphate ⇌ DMAPP | cytosol | 5.3.3.2 | - | -
rxn13773_c0: Isopentenyl phosphate isomerase | Isopentenyl phosphate ⇌ DMAP | cytosol | 5.3.3.2 | - | -